AGORA2 Streptococcus mutans GS 5: Glutathione metabolism
Organism: Streptococcus mutans GS 5
5 reactions and 8 genes.

1. Alanyl Aminopeptidase (Cys-Gly), EC 3.4.11.1, 3.4.11.2, 3.4.11.23, 3.4.13.-, 3.4.13.18
   L-cysteinylglycine + H2O => L-cysteine + Glycine  (cytosol)
   Genes: (WP_002262966.1 or SMUGS5_RS07005) or SMUGS5_RS08380 or SMUGS5_RS08890

2. Gamma-Glutamylcysteine Synthetase, EC 6.3.2.2
   ATP + L-cysteine + L-glutamate => ADP + gamma-L-Glutamyl-L-cysteine + H+ + phosphate  (cytosol)
   Genes: SMUGS5_RS01170

3. Glutathione Synthetase, EC 6.3.2.3
   ATP + gamma-L-Glutamyl-L-cysteine + Glycine => ADP + Reduced glutathione + H+ + phosphate  (cytosol)
   Genes: SMUGS5_RS01170

4. glutathione disulfide reductase, EC 1.8.1.7
   2 Reduced glutathione + NADP+ <=> Oxidized glutathione + H+ + NADPH  (cytosol)
   Genes: WP_002267506.1 or SMUGS5_RS03790

5. trypanothione:hydroperoxide oxidoreductase
   N1,N8-Bis(glutathionyl)spermidine + Hydroperoxide <=> H2O + ROH + Trypanothione disulfide  (cytosol)
   Genes: ahpC [WP_002263620.1]